A KEGG organism pathway
Organism: Bifidobacterium adolescentis JCM 19861 (Prokaryotes > Bacteria > Actinomycetota > Bifidobacterium)
Projected from a reference pathway through KEGG orthologs, so not all of it need apply to this organism.

## Reactions
Phenylpyruvate <=> L-Phenylalanine. L-Phenylalanine + 2-Oxoglutarate <=> Phenylpyruvate + L-Glutamate (R00694, EC 2.6.1.1, 2.6.1.9). Catalysed by aspartate aminotransferase: B19861_02430; histidinol-phosphate aminotransferase: B19861_14200; aspartate aminotransferase: B19861_01890.

This pathway is Phenylalanine metabolism - Bifidobacterium adolescentis JCM 19861.
KEGG pathway bfj00360
Class: Metabolism > Amino acid metabolism
